Terpenoid backbone biosynthesis in Treponema pallidum subsp. pallidum str. Nichols
Subsystem of Treponema_pallidum_subsp._pallidum_str._Nichols_SEED_model (yw595/SEED), a genome-scale metabolic model of Treponema pallidum subsp. pallidum str. Nichols. It holds 3 reactions and 2 genes.
The model file names no subsystems; reactions are grouped by the subsystem or pathway that their identifiers have in BiGG, VMH, KEGG or MetaCyc, so a group may be only a fragment of its pathway.

1. Dimethylallyl-diphosphate:isopentenyl-diphosphate (rxn01213), EC 2.5.1.10
   Isopentenyldiphosphate + DMAPP => PPi + Geranyldiphosphate  (cytosol)
   Genes: peg.679

2. Geranyl-diphosphate:isopentenyl-diphosphate geranyltrans-transferase (rxn01466), EC 2.5.1.10
   Isopentenyldiphosphate + Geranyldiphosphate => PPi + Farnesyldiphosphate  (cytosol)
   Genes: peg.679

3. trans,trans-Farnesyl-diphosphate:isopentenyl-diphosphate (rxn01486), EC 2.5.1.29
   Isopentenyldiphosphate + Farnesyldiphosphate => PPi + Geranylgeranyl diphosphate  (cytosol)
   Genes: (peg.347) or (peg.679)

Genes: peg.679, peg.347